Escherichia_coli_K12_SEED_model (yw595/SEED): Lysine biosynthesis
Organism: Escherichia coli K-12
8 reactions and 7 genes.
The model file names no subsystems; reactions are grouped by the subsystem or pathway that their identifiers have in BiGG, VMH, KEGG or MetaCyc, so a group may be only a fragment of its pathway.

reaction | equation | compartment | EC | gene rule | PMID
rxn03087_2: N-Succinyl-L-2,6-diaminoheptanedioate:2-ocoglytarate | 2-Oxoglutarate + N-Succinyl-L-2,6-diaminopimelate <-> L-Glutamate + N-Succinyl-L-2-amino-6-oxopimelate | cytosol | 2.6.1.17 | unknown gene | -
rxn02929_2: 2,3,4,5-Tetrahydrodipicolinate:NADP+ oxidoreductase | NADPH + H+ + Dihydrodipicolinate -> NADP + tetrahydrodipicolinate | cytosol | 1.3.1.26 | peg.31 | -
rxn03031_2: Succinyl-CoA:2,3,4,5-tetrahydropyridine-2,6-dicarboxylate | H2O + Succinyl-CoA + tetrahydrodipicolinate -> CoA + N-Succinyl-L-2-amino-6-oxopimelate | cytosol | 2.3.1.117 | peg.166 | -
rxn01973_2: N-Succinyl-LL-2,6-diaminoheptanedioate amidohydrolase | H2O + N-Succinyl-L-2,6-diaminopimelate -> Succinate + LL-2,6-Diaminopimelate | cytosol | 3.5.1.18 | peg.2440 | -
rxn01974_2: LL-2,6-Diaminoheptanedioate 2-epimerase | LL-2,6-Diaminopimelate <-> meso-2,6-Diaminopimelate | cytosol | 5.1.1.7 | peg.3735 | -
rxn02011_2: UDP-N-acetylmuramoyl-L-alanyl-D-glutamate:meso-2,6- | ATP + meso-2,6-Diaminopimelate + UDP-N-acetylmuramoyl-L-alanyl-D-glutamate -> ADP + Phosphate + H+ + UDP-N-acetylmuramoyl-L-alanyl-D-gamma-glutamyl-meso-2-6-diaminopimelate | cytosol | 6.3.2.13 | peg.86 | -
rxn03164_2: UDP-N-acetylmuramoyl-L-alanyl-D-glutamyl-meso-2,6- | ATP + Ala-Ala + UDP-N-acetylmuramoyl-L-alanyl-D-gamma-glutamyl-meso-2-6-diaminopimelate -> ADP + Phosphate + H+ + UDP-N-acetylmuramoyl-L-alanyl-D-glutamyl-6-carboxy-L-lysyl-D-alanyl- D-alanine | cytosol | 6.3.2.15 | peg.87 | -
rxn00313_2: meso-2,6-Diaminoheptanedioate carboxy-lyase | H+ + meso-2,6-Diaminopimelate -> CO2 + L-Lysine | cytosol | 4.1.1.20 | peg.2791 | -